A KEGG organism pathway
Organism: Acetobacter pasteurianus IFO 3283-22 (Prokaryotes > Bacteria > Alphaproteobacteria > Acetobacter)
Derived from the reference map by orthology, which does not show that the pathway is active here.

Reaction sequence 1
1. Pyruvate + Thiamin diphosphate => 2-(alpha-Hydroxyethyl)thiamine diphosphate. Pyruvate + Thiamin diphosphate <=> 2-(alpha-Hydroxyethyl)thiamine diphosphate + CO2 (R00014, EC 1.2.4.1). Catalysed by pyruvate dehydrogenase E1 component subunit alpha: APA22_12180; pyruvate dehydrogenase E1 component subunit beta: APA22_12170.
2. 2-(alpha-Hydroxyethyl)thiamine diphosphate + Enzyme N6-(lipoyl)lysine <=> [Dihydrolipoyllysine-residue acetyltransferase] S-acetyldihydrolipoyllysine + Thiamin diphosphate (R03270, EC 1.2.4.1). Catalysed by pyruvate dehydrogenase E1 component subunit alpha: APA22_12180; pyruvate dehydrogenase E1 component subunit beta: APA22_12170.
3. [Dihydrolipoyllysine-residue acetyltransferase] S-acetyldihydrolipoyllysine => Acetyl-CoA + Enzyme N6-(dihydrolipoyl)lysine. Acetyl-CoA + Enzyme N6-(dihydrolipoyl)lysine <=> CoA + [Dihydrolipoyllysine-residue acetyltransferase] S-acetyldihydrolipoyllysine (R02569, EC 2.3.1.12). Catalysed by pyruvate dehydrogenase E2 component (dihydrolipoyllysine-residue acetyltransferase): APA22_12160, APA22_05960.
* Alternative to steps 1-3: Pyruvate => Acetyl-CoA. Pyruvate + CoA + NAD+ <=> Acetyl-CoA + CO2 + NADH + H+ (R00209, EC 1.2.1.104). Catalysed by pyruvate dehydrogenase E1 component subunit alpha: APA22_12180; pyruvate dehydrogenase E1 component subunit beta: APA22_12170; dihydrolipoyl dehydrogenase: APA22_12150, APA22_07680; pyruvate dehydrogenase E2 component (dihydrolipoyllysine-residue acetyltransferase): APA22_12160, APA22_05960. Alternatively: 2 Reduced ferredoxin + Acetyl-CoA + CO2 + 2 H+ <=> 2 Oxidized ferredoxin + Pyruvate + CoA (R01196, EC 1.2.7.1). Catalysed by pyruvate-ferredoxin/flavodoxin oxidoreductase: APA22_14730. Alternatively: Pyruvate + CoA + Oxidized flavodoxin <=> Acetyl-CoA + CO2 + Reduced flavodoxin (R10866, EC 1.2.8.1). Catalysed by pyruvate-ferredoxin/flavodoxin oxidoreductase: APA22_14730.
4. Enzyme N6-(dihydrolipoyl)lysine <=> Enzyme N6-(lipoyl)lysine. Enzyme N6-(dihydrolipoyl)lysine + NAD+ <=> Enzyme N6-(lipoyl)lysine + NADH + H+ (R07618, EC 1.8.1.4). Catalysed by dihydrolipoyl dehydrogenase: APA22_12150, APA22_07680.

Reaction sequence 2
1. Octanoyl-[acp] => [Lipoyl-carrier protein E2]-N6-octanoyl-L-lysine. Octanoyl-[acp] + Lipoyl-carrier protein E2 <=> [Lipoyl-carrier protein E2]-N6-octanoyl-L-lysine + Acyl-carrier protein (R12427, EC 2.3.1.181). Catalysed by lipoyl(octanoyl) transferase: APA22_11150.
2. [Lipoyl-carrier protein E2]-N6-octanoyl-L-lysine => Enzyme N6-(dihydrolipoyl)lysine. [Lipoyl-carrier protein E2]-N6-octanoyl-L-lysine + [Fe-S] cluster scaffold protein carrying a [4Fe-4S]2+ cluster + 2 S-Adenosyl-L-methionine + 2 Reduced [2Fe-2S] ferredoxin + 8 H+ <=> Enzyme N6-(dihydrolipoyl)lysine + [Fe-S] cluster scaffold protein + 2 Hydrogen sulfide + 4 Fe2+ + 2 L-Methionine + 2 5'-Deoxyadenosine + 2 Oxidized [2Fe-2S] ferredoxin (R12423, EC 2.8.1.8). Catalysed by lipoyl synthase: APA22_12140.
3. From the substrate of step 1: Octanoyl-[acp] => [Glycine cleavage system H]-N6-octanoyl-L-lysine. Octanoyl-[acp] + Glycine cleavage system H <=> [Glycine cleavage system H]-N6-octanoyl-L-lysine + Acyl-carrier protein (R12428, EC 2.3.1.181). Catalysed by lipoyl(octanoyl) transferase: APA22_11150.
4. [Glycine cleavage system H]-N6-octanoyl-L-lysine => Dihydrolipoylprotein. [Glycine cleavage system H]-N6-octanoyl-L-lysine + [Fe-S] cluster scaffold protein carrying a [4Fe-4S]2+ cluster + 2 S-Adenosyl-L-methionine + 2 Reduced [2Fe-2S] ferredoxin + 8 H+ <=> Dihydrolipoylprotein + [Fe-S] cluster scaffold protein + 2 Hydrogen sulfide + 4 Fe2+ + 2 L-Methionine + 2 5'-Deoxyadenosine + 2 Oxidized [2Fe-2S] ferredoxin (R12424, EC 2.8.1.8). Catalysed by lipoyl synthase: APA22_12140.

Reaction sequence 3
1. Glycine + Lipoylprotein <=> [Protein]-S8-aminomethyldihydrolipoyllysine + CO2 (R03425, EC 1.4.4.2). Catalysed by glycine cleavage system P protein (glycine dehydrogenase): APA22_24220.
2. [Protein]-S8-aminomethyldihydrolipoyllysine + Tetrahydrofolate <=> Dihydrolipoylprotein + 5,10-Methylenetetrahydrofolate + Ammonia (R04125, EC 2.1.2.10). Catalysed by glycine cleavage system T protein (aminomethyltransferase): APA22_24240.
3. Dihydrolipoylprotein <=> Lipoylprotein. Dihydrolipoylprotein + NAD+ <=> Lipoylprotein + NADH + H+ (R03815, EC 1.8.1.4). Catalysed by dihydrolipoyl dehydrogenase: APA22_12150, APA22_07680.
4. From the substrate of step 2: Glycine + Tetrahydrofolate => Ammonia + 5,10-Methylenetetrahydrofolate. Glycine + Tetrahydrofolate + NAD+ <=> 5,10-Methylenetetrahydrofolate + Ammonia + CO2 + NADH + H+ (R01221, EC 1.4.1.27). Catalysed by glycine cleavage system P protein (glycine dehydrogenase): APA22_24220; dihydrolipoyl dehydrogenase: APA22_12150, APA22_07680; glycine cleavage system T protein (aminomethyltransferase): APA22_24240; glycine cleavage system H protein: APA22_24230.

Further reactions
* 2-Oxoglutarate + Thiamin diphosphate => 3-Carboxy-1-hydroxypropyl-ThPP. 2-Oxoglutarate + Thiamin diphosphate <=> 3-Carboxy-1-hydroxypropyl-ThPP + CO2 (R00621, EC 1.2.4.2). Catalysed by 2-oxoglutarate dehydrogenase E1 component: APA22_07660.
* 3-Carboxy-1-hydroxypropyl-ThPP + Enzyme N6-(lipoyl)lysine <=> [Dihydrolipoyllysine-residue succinyltransferase] S-succinyldihydrolipoyllysine + Thiamin diphosphate (R03316, EC 1.2.4.2). Catalysed by 2-oxoglutarate dehydrogenase E1 component: APA22_07660.
* [Dihydrolipoyllysine-residue succinyltransferase] S-glutaryldihydrolipoyllysine => Enzyme N6-(dihydrolipoyl)lysine + Glutaryl-CoA. Glutaryl-CoA + Enzyme N6-(dihydrolipoyl)lysine <=> CoA + [Dihydrolipoyllysine-residue succinyltransferase] S-glutaryldihydrolipoyllysine (R02571, EC 2.3.1.61). Catalysed by 2-oxoglutarate dehydrogenase E2 component (dihydrolipoamide succinyltransferase): APA22_07670.
* [Dihydrolipoyllysine-residue succinyltransferase] S-succinyldihydrolipoyllysine => Succinyl-CoA + Enzyme N6-(dihydrolipoyl)lysine. Succinyl-CoA + Enzyme N6-(dihydrolipoyl)lysine <=> CoA + [Dihydrolipoyllysine-residue succinyltransferase] S-succinyldihydrolipoyllysine (R02570, EC 2.3.1.61). Catalysed by 2-oxoglutarate dehydrogenase E2 component (dihydrolipoamide succinyltransferase): APA22_07670.

This pathway is Lipoic acid metabolism - Acetobacter pasteurianus IFO 3283-22.
KEGG pathway apq00785
Class: Metabolism > Metabolism of cofactors and vitamins

Modules complete in this genome
* Glycine cleavage system (M00621)
* Pyruvate oxidation, pyruvate => acetyl-CoA (M00307)
* Lipoic acid biosynthesis, plants and bacteria, octanoyl-ACP => dihydrolipoyl-E2/H (M00881)
